Path2Models BMID000000141472: Peptidoglycan biosynthesis
Organism: Listeria monocytogenes serotype 4a (strain HCC23)
14 reactions and 21 genes.
The model assigns no subsystems; reactions are grouped by the KEGG pathway of their KEGG reaction, so a group may be only a fragment of its pathway. Arrows are two-way because the pipeline did not curate directions.

reaction | equation | compartment | EC | gene rule | PMID
UDP-N-acetylmuramoyl-L-alanyl-D-glutamyl-meso-2,6-diaminoheptanedioate:D-alanyl-D-alanine ligase(ADP-forming) | H(+) + UDP-N-acetylmuramoyl-L-alanyl-D-glutamyl-6-carboxy-L-lysyl-D-alanyl-D-alanine + ADP + phosphate ⇌ UDP-N-acetylmuramoyl-L-alanyl-D-gamma-glutamyl-meso-2,6-diaminoheptanedioate(4-) + ATP + D-alanyl-D-alanine | intracellular | 6.3.2.10, 6.3.2.15 | LMHCC_1772 or MetaCyc_GIW4_1807_MONOMER | -
D-alanine:D-alanine ligase (ADP-forming) | H(+) + D-alanyl-D-alanine + ADP + phosphate ⇌ 2 D-alanine zwitterion + ATP | intracellular | 6.3.2.4 | LMHCC_1773 or MetaCyc_GIW4_1808_MONOMER | -
UDP-N-acetylmuramoyl-L-alanyl-D-glutamyl-L-lysine:alanyl-D-alanine ligase (ADP-forming) | H(+) + ADP + UDP-N-acetyl-alpha-D-muramoyl-L-alanyl-gamma-D-glutamyl-L-lysyl-D-alanyl-D-alanine + phosphate ⇌ ATP + D-alanyl-D-alanine + UDP-N-acetylmuramoyl-L-alanyl-D-gamma-glutamyl-L-lysine(3-) | intracellular | 6.3.2.10 | LMHCC_1772 | -
UDP-N-acetylmuramoyl-L-alanyl-D-glutamate:L-lysine gamma-ligase (ADP-forming) | H(+) + ADP + UDP-N-acetylmuramoyl-L-alanyl-D-gamma-glutamyl-L-lysine(3-) + phosphate ⇌ ATP + L-lysinium(1+) + UDP-N-acetylmuramoyl-L-alanyl-D-glutamate(4-) | intracellular | 6.3.2.7 | MetaCyc_GIW4_1807_MONOMER | -
UDP-N-acetylmuramoyl-L-alanyl-D-glutamate:(L)-meso-2,6-diaminoheptanedioate gamma-ligase (ADP-forming) | H(+) + UDP-N-acetylmuramoyl-L-alanyl-D-gamma-glutamyl-meso-2,6-diaminoheptanedioate(4-) + ADP + phosphate ⇌ ATP + meso-2,6-diaminopimelic acid dizwitterion + UDP-N-acetylmuramoyl-L-alanyl-D-glutamate(4-) | intracellular | 6.3.2.13 | LMHCC_0522 or MetaCyc_GIW4_539_MONOMER or MetaCyc_GIW4_540_MONOMER | -
UDP-N-acetylmuramoyl-L-alanine:D-glutamate ligase(ADP-forming) | H(+) + ADP + phosphate + UDP-N-acetylmuramoyl-L-alanyl-D-glutamate(4-) ⇌ UDP-N-acetylmuramoyl-L-alaninate(3-) + ATP + D-glutamate | intracellular | 6.3.2.9 | LMHCC_0526 or MetaCyc_GIW4_543_MONOMER | -
UDP-N-acetylmuramate:L-alanine ligase (ADP-forming) | H(+) + UDP-N-acetylmuramoyl-L-alaninate(3-) + ADP + phosphate ⇌ ATP + L-alanine zwitterion + UDP-N-acetyl-alpha-D-muramate | intracellular | 6.3.2.8 | LMHCC_0958 or MetaCyc_GIW4_994_MONOMER | -
UDP-N-acetylmuramate:NADP+ oxidoreductase | H(+) + NADH(2-) + UDP-N-acetyl-3-O-(1-carboxylatovinyl)-alpha-D-glucosamine ⇌ UDP-N-acetyl-alpha-D-muramate + NAD(+) | intracellular | 1.1.1.158 | LMHCC_1148 | -
UDP-N-acetylmuramate:NADP+ oxidoreductase | H(+) + UDP-N-acetyl-3-O-(1-carboxylatovinyl)-alpha-D-glucosamine + NADPH ⇌ NADP(+) + UDP-N-acetyl-alpha-D-muramate | intracellular | 1.1.1.158 | LMHCC_1148 or MetaCyc_GIW4_1184_MONOMER | -
UDP-N-acetyl-D-glucosamine:N-acetyl-alpha-D-muramyl(oyl-L-Ala-gamma-D-Glu-L-Lys-D-Ala-D-Ala)-diphosphoundecaprenol 4-beta-N-acetylglucosaminlytransferase | H(+) + undecaprenyldiphosphonato-N-acetyl-(N-acetylglucosaminyl)muramoyl-L-alanyl-gamma-D-glutamyl-L-lysyl-D-alanyl-D-alanine + UDP ⇌ undecaprenyldiphosphonato-N-acetylmuramoyl-L-alanyl-D-gamma-glutamyl-L-lysyl-D-alanyl-D-alanine + UDP-N-acetyl-alpha-D-glucosamine(2-) | intracellular | 2.4.1.227 | LMHCC_0527 or MetaCyc_GIW4_544_MONOMER | -
UDPMurAc(oyl-L-Ala-D-gamma-Glu-L-Lys-D-Ala-D-Ala):undecaprenyl-phosphate phospho-N-acetylmuramoyl-pentapeptide-transferase | undecaprenyldiphosphonato-N-acetylmuramoyl-L-alanyl-D-gamma-glutamyl-L-lysyl-D-alanyl-D-alanine + UMP(2-) ⇌ UDP-N-acetyl-alpha-D-muramoyl-L-alanyl-gamma-D-glutamyl-L-lysyl-D-alanyl-D-alanine + ditrans,octacis-undecaprenyl phosphate | intracellular | 2.7.8.13 | LMHCC_0524 | -
UDP-N-acetylmuramoyl-L-alanyl-gamma-D-glutamyl-meso-2,6-diaminopimeloyl-D-alanyl-D-alanine:undecaprenyl-phosphate phospho-N-acetylmuramoyl-pentapeptide-transferase | UDP-N-acetylmuramoyl-L-alanyl-D-glutamyl-6-carboxy-L-lysyl-D-alanyl-D-alanine + ditrans,octacis-undecaprenyl phosphate ⇌ N-acetylmuramoyl-L-alanyl-D-glutamyl-meso-2,6-diaminopimelyl-D-alanyl-D-alanine-diphosphoundecaprenol + UMP(2-) | intracellular | 2.7.8.13 | LMHCC_0524 or MetaCyc_GIW4_541_MONOMER | -
UDP-N-acetyl-D-glucosamine:undecaprenyl-diphospho-N-acetylmuramoyl-L-alanyl-gamma-D-glutamyl-meso-2,6-diaminopimeloyl-D-alanyl-D-alanine 4-beta-N-acetylglucosaminlytransferase | H(+) + N-acetylmuramoyl-L-alanyl-D-glutamyl-meso-2,6-diaminopimelyl-D-alanyl-D-alanine-diphosphoundecaprenyl-N-acetylglucosamine + UDP ⇌ N-acetylmuramoyl-L-alanyl-D-glutamyl-meso-2,6-diaminopimelyl-D-alanyl-D-alanine-diphosphoundecaprenol + UDP-N-acetyl-alpha-D-glucosamine(2-) | intracellular | 2.4.1.227 | LMHCC_0527 or MetaCyc_GIW4_544_MONOMER | -
Phosphoenolpyruvate:UDP-N-acetyl-D-glucosamine 1-carboxyvinyl-transferase | UDP-N-acetyl-alpha-D-glucosamine(2-) + phosphoenolpyruvate ⇌ UDP-N-acetyl-3-O-(1-carboxylatovinyl)-alpha-D-glucosamine + phosphate | intracellular | 2.5.1.7 | LMHCC_0046 or LMHCC_0072 or MetaCyc_GIW4_43_MONOMER or MetaCyc_GIW4_69_MONOMER | -

Genes: LMHCC_1772, MetaCyc_GIW4_1807_MONOMER, LMHCC_0522, MetaCyc_GIW4_539_MONOMER, MetaCyc_GIW4_540_MONOMER, LMHCC_0958, MetaCyc_GIW4_994_MONOMER, LMHCC_0526, MetaCyc_GIW4_543_MONOMER, LMHCC_1773, MetaCyc_GIW4_1808_MONOMER, LMHCC_0046, LMHCC_0072, MetaCyc_GIW4_43_MONOMER, MetaCyc_GIW4_69_MONOMER, LMHCC_1148, MetaCyc_GIW4_1184_MONOMER, LMHCC_0527, MetaCyc_GIW4_544_MONOMER, LMHCC_0524, MetaCyc_GIW4_541_MONOMER